Membrane Metabolism in Massilioclostridium coli Marseille P2976
Subsystem of EMBL GEMs Massilioclostridium coli Marseille P2976, a genome-scale metabolic model of Massilioclostridium coli Marseille P2976. It holds 9 reactions.
The model file names no subsystems; reactions are grouped by the subsystem or pathway that their identifiers have in BiGG, VMH, KEGG or MetaCyc, so a group may be only a fragment of its pathway.

- 3 H+ + (S)-Methylmalonyl-CoA + 2 NADPH + Arachidic acid → CO2 + CoA + H2O + 2 NADP+ + Methyl behenic acid in the cytosol. FASm220, no gene assigned.
- 3 H+ + (S)-Methylmalonyl-CoA + 2 NADPH + Methyl behenic acid → CO2 + CoA + H2O + 2 NADP+ + Dimethyl lignoceric acid in the cytosol. FASm240, no gene assigned.
- 3 H+ + (S)-Methylmalonyl-CoA + 2 NADPH + Dimethyl lignoceric acid → CO2 + CoA + H2O + 2 NADP+ + Tri-methyl hexacosanoate in the cytosol. FASm260, no gene assigned.
- 3 H+ + (S)-Methylmalonyl-CoA + 2 NADPH + Tri-methyl hexacosanoate → CO2 + CoA + H2O + 2 NADP+ + Tetra-methyl octacosanoate in the cytosol. FASm280, no gene assigned.
- 2 H+ + 2 Tetra-methyl octacosanoate + Phthiocerol A → 2 H2O + Phthiocerol dimycocerosate A (Mtb) in the cytosol. PDIMAS, no gene assigned.
- 14 H+ + 2 Malonyl-CoA + 2 (S)-Methylmalonyl-CoA + 10 NADPH + Eicosanoyl-ACP (n-C20:0) → 2 CO2 + 4 CoA + 5 H2O + 10 NADP+ + Phthiocerol precursor bound ACP in the cytosol. PREPTHS, no gene assigned.
- H2O + Phthiocerol precursor bound ACP → Acyl carrier protein + H+ + Phthiocerol precursor in the cytosol. PREPHACPH, no gene assigned.
- H+ + Phthiocerol precursor → CO2 + Phthiodolone in the cytosol. PHTHDLS, no gene assigned.
- S-Adenosyl-L-methionine + NADPH + Phthiodolone → S-Adenosyl-L-homocysteine + NADP+ + Phthiocerol A in the cytosol. PHTHS, no gene assigned.